Nucleotide interconversion in Klebsiella pneumoniae DMC0526
Subsystem of AGORA2 Klebsiella pneumoniae DMC0526, a genome-scale metabolic model of Klebsiella pneumoniae DMC0526, version 2.01. It holds 85 reactions and 73 genes.
Reactions are grouped by the subsystem they have in other AGORA2 strains.

1. 2,3-Cyclic UMP 3-nucleotidohydrolase (23PDE2), EC 3.1.4.16
   2,3-cyclic UMP(1-) + H2O => 3-UMP(2-) + H+  (cytoplasm)
   Genes: WP_002886704.1 or HK54_RS06400

2. 2,3-Cyclic CMP 3-nucleotidohydrolase (23PDE4), EC 3.1.4.16
   2,3-Cyclic CMP + H2O => 3-cmp + H+  (cytoplasm)
   Genes: WP_002886704.1 or HK54_RS06400

3. 2,3-Cyclic AMP 3-nucleotidohydrolase (23PDE7), EC 3.1.4.16
   2,3-Cyclic AMP + H2O => 3-AMP(2-) + H+  (cytoplasm)
   Genes: WP_002886704.1 or HK54_RS06400

4. 2,3-Cyclic GMP 3-nucleotidohydrolase (23PDE9), EC 3.1.4.16
   2,3-Cyclic GMP + H2O => 3-GMP + H+  (cytoplasm)
   Genes: WP_002886704.1 or HK54_RS06400

5. Adenylate Kinase (ADK1), EC 2.7.4.3
   AMP + ATP <=> 2 ADP  (cytoplasm)
   Genes: 1284796.3.2243_17.peg

6. adenylate kinase (Inorganic triphosphate) (ADK2), EC 2.7.4.3
   AMP + triphosphate(5-) <=> ADP + Diphosphate  (cytoplasm)
   Genes: HK54_RS15660 or WP_004151218.1 or WP_002892184.1

7. Adentylate Kinase (GTP) (ADK3), EC 2.7.4.10, 2.7.4.4
   AMP + GTP <=> ADP + GDP  (cytoplasm)
   Genes: 1284796.3.2243_17.peg

8. Adenylate Cyclase (ADNCYC), EC 4.6.1.1
   ATP => 3,5-cyclic AMP(1-) + Diphosphate  (cytoplasm)
   Genes: HK54_RS04875 or WP_002883383.1 or HK54_RS14175 or HK54_RS04875 or WP_002883383.1 or HK54_RS14175

9. 3, 5-Cyclic-Nucleotide Phosphodiesterase (PDE1), EC 3.1.4.17, 3.1.4.53
   3,5-cyclic AMP(1-) + H2O => AMP + H+  (cytoplasm)
   Genes: HK54_RS00050 or HK54_RS04940

10. ADPribose Diphosphatase (ADPRDP), EC 3.6.1.13
   ADPribose + H2O => AMP + 2 H+ + alpha-D-Ribose 5-phosphate  (cytoplasm)
   Genes: HK54_RS04930 or WP_002922970.1

11. AMP nucleosidase (AMPN), EC 3.2.2.4
   AMP + H2O => Adenine + alpha-D-Ribose 5-phosphate  (cytoplasm)
   Genes: HK54_RS13390 or WP_004148975.1

12. adenine deaminase (ADD), EC 3.5.4.2
   Adenine + H2O + H+ => Hypoxanthine + Ammonium  (cytoplasm)
   Genes: WP_002912741.1 or HK54_RS24130

13. Purine-Nucleoside Phosphorylase (Adenosine) (PUNP1), EC 2.4.2.1
   Adenosine + phosphate <=> Adenine + alpha-D-Ribose 1-phosphate  (cytoplasm)
   Genes: HK54_RS16250 or WP_002887789.1

14. Purine-Nucleoside Phosphorylase (Xanthosine) (PUNP7), EC 2.4.2.-, 2.4.2.1
   phosphate + xanthosine <=> alpha-D-Ribose 1-phosphate + Xanthine  (cytoplasm)
   Genes: HK54_RS16250 or WP_002887789.1

15. Ap4A hydrolase (AP4AH), EC 3.6.1.41
   P(1),P(4)-bis(5-adenosyl) tetraphosphate(4-) + H2O => 2 ADP + 2 H+  (cytoplasm)
   Genes: HK54_RS16575

16. 3, 5-Bisphosphate Nucleotidase (BPNT), EC 3.1.3.7, 3.1.3.97
   H2O + adenosine 3,5-bismonophosphate(4-) => AMP + phosphate  (cytoplasm)
   Genes: HK54_RS06395

17. 3,5-Cyclic-nucleotide 5-nucleotidohydrolase (CNNH)
   3,5-Cyclic nucleotide + H2O <=> Nucleoside 5-phosphate  (cytoplasm)
   Genes: HK54_RS04940 or HK54_RS00050

18. ATPcytidine 5-Phosphotransferase (CYTDK1), EC 2.7.1.213, 2.7.1.48
   ATP + Cytidine => ADP + CMP + H+  (cytoplasm)
   Genes: HK54_RS24310 or WP_002912442.1 or HK54_RS23605 or WP_004151082.1

19. cytidine kinase (GTP) (CYTDK2), EC 2.7.1.213, 2.7.1.48
   Cytidine + GTP => CMP + GDP + H+  (cytoplasm)
   Genes: HK54_RS24310 or WP_002912442.1 or WP_004151082.1 or HK54_RS23605

20. Cytidylate Kinase (CMP) (CYTK1), EC 2.7.4.14, 2.7.4.25
   ATP + CMP <=> ADP + CDP  (cytoplasm)
   Genes: WP_002898160.1 or HK54_RS10070

21. adenylate kinase (CTP) (ADK5)
   AMP + CTP <=> ADP + CDP  (cytoplasm)
   Genes: 1284796.3.2243_17.peg

22. Nucleoside-Diphosphate Kinase (ATP:CDP) (NDPK3), EC 2.7.4.6
   ATP + CDP <=> ADP + CTP  (cytoplasm)
   Genes: HK54_RS22130 or WP_004144312.1

23. dCTP deaminase (DCTPD2), EC 3.5.4.13
   CTP + H2O + H+ => Ammonium + UTP  (cytoplasm)
   Genes: WP_004151145.1 or HK54_RS24315

24. CTP Synthase (NH3) (CTPS1), EC 6.3.4.2
   ATP + Ammonium + UTP => ADP + CTP + 2 H+ + phosphate  (cytoplasm)
   Genes: HK54_RS09725 or HK54_RS19325 or WP_004144895.1 or HK54_RS04230

25. ribonucleoside-triphosphate reductase (CTP) (RNTR3), EC 1.17.4.2
   CTP + Reduced thioredoxin => dCTP + H2O + Oxidized thioredoxin  (cytoplasm)
   Genes: HK54_RS13570

26. adenylate kinase (dCTP) (ADK8)
   AMP + dCTP <=> ADP + dCDP  (cytoplasm)
   Genes: 1284796.3.2243_17.peg

27. Cytidylate Kinase (dCMP) (CYTK2), EC 2.7.4.13, 2.7.4.14, 2.7.4.25
   ATP + dCMP <=> ADP + dCDP  (cytoplasm)
   Genes: WP_002898160.1 or HK54_RS10070

28. Nucleoside-Diphosphate Kinase (ATP:dCDP) (NDPK7), EC 2.7.4.6
   ATP + dCDP <=> ADP + dCTP  (cytoplasm)
   Genes: HK54_RS22130 or WP_004144312.1

29. dCTP deaminase (DCTPD), EC 3.5.4.13
   dCTP + H2O + H+ => dUTP + Ammonium  (cytoplasm)
   Genes: HK54_RS24315 or WP_004151145.1

30. adenylate kinase (dUTP) (ADK11)
   AMP + dUTP <=> ADP + dUDP  (cytoplasm)
   Genes: 1284796.3.2243_17.peg

31. Nucleoside-Diphosphate Kinase (ATP:dUDP) (NDPK6), EC 2.7.4.6
   ATP + dUDP <=> ADP + dUTP  (cytoplasm)
   Genes: HK54_RS22130 or WP_004144312.1

32. ATP:dUMP Phosphotransferase (URIDK3), EC 3.2.1.18
   ATP + dUMP <=> ADP + dUDP  (cytoplasm)
   Genes: HK54_RS25510 or HK54_RS05355 or WP_002922664.1

33. UTPcytidine 5-phosphotransferase (CYTDK4), EC 2.7.1.48
   Cytidine + UTP => CMP + H+ + UDP  (cytoplasm)
   Genes: HK54_RS24310 or WP_002912442.1 or WP_004151082.1 or HK54_RS23605

34. Nucleoside-Diphosphate Kinase (ATP:UDP) (NDPK2), EC 2.7.4.6
   ATP + UDP <=> ADP + UTP  (cytoplasm)
   Genes: 1284796.3.926_16.peg

35. ribonucleoside-triphosphate reductase (UTP) (RNTR4), EC 1.17.4.2
   Reduced thioredoxin + UTP => dUTP + H2O + Oxidized thioredoxin  (cytoplasm)
   Genes: HK54_RS13570

36. Uridine triphosphate:AMP phosphotransferase (UTPATPT), EC 2.7.4.10
   AMP + UTP <=> ADP + UDP  (cytoplasm)
   Genes: 1284796.3.2243_17.peg

37. Ribonucleoside-Diphosphate Reductase (CDP) (RNDR3), EC 1.17.4.1
   CDP + Reduced thioredoxin => dCDP + H2O + Oxidized thioredoxin  (cytoplasm)
   Genes: HK54_RS23700 or (HK54_RS12415 and HK54_RS12420 and HK54_RS12425) or HK54_RS23705

38. Deoxyguanylate Kinase (dGMP:ATP) (DGK1), EC 2.7.4.12, 2.7.4.13, 2.7.4.8
   ATP + dGMP <=> ADP + dGDP  (cytoplasm)
   Genes: HK54_RS25510 or WP_002922664.1 or HK54_RS05355 or HK54_RS25510 or WP_002922664.1 or HK54_RS05355

39. adenylate kinase (dGTP) (ADK9)
   AMP + dGTP <=> ADP + dGDP  (cytoplasm)
   Genes: 1284796.3.2243_17.peg

40. Nucleoside-Diphosphate Kinase (ATP:dGDP) (NDPK5), EC 2.7.4.6
   ATP + dGDP <=> ADP + dGTP  (cytoplasm)
   Genes: HK54_RS22130 or WP_004144312.1

41. Deoxyuridine Kinase (ATP:Deoxyuridine) (DURIK1), EC 2.7.1.145, 2.7.1.21
   ATP + Deoxyuridine => ADP + dUMP + H+  (cytoplasm)
   Genes: WP_002910100.1 or HK54_RS11660 or WP_002915158.1

42. Thymidylate Synthase (TMDS), EC 2.1.1.45
   dUMP + 5,10-Methylenetetrahydrofolate => 7,8-Dihydrofolate + dTMP  (cytoplasm)
   Genes: 1284796.3.2483_20.peg

43. DTMP Kinase (DTMPK), EC 2.7.4.12, 2.7.4.13, 2.7.4.9
   ATP + dTMP => ADP + dTDP  (cytoplasm)
   Genes: HK54_RS00325 or WP_002900674.1

44. adenylate kinase (dTTP) (ADK10)
   AMP + dTTP <=> ADP + dTDP  (cytoplasm)
   Genes: 1284796.3.2243_17.peg

45. Nucleoside-Diphosphate Kinase (ATP:dTDP) (NDPK4), EC 2.7.4.6
   ATP + dTDP <=> ADP + dTTP  (cytoplasm)
   Genes: HK54_RS22130 or WP_004144312.1

46. Deoxyuridine Phosphorylase (DURIPP), EC 2.4.2.1, 2.4.2.2, 2.4.2.3, 2.4.2.4
   Deoxyuridine + phosphate <=> 2-Deoxy-D-ribose 1-phosphate + uracil  (cytoplasm)
   Genes: HK54_RS16250 or WP_002887789.1

47. guanosine-5-triphosphate,3-diphosphate diphosphatase (GTPDPDP), EC 3.6.1.40
   Guanosine 3-diphosphate 5-triphosphate + H2O => H+ + phosphate + Guanosine 3,5-bis(diphosphate)  (cytoplasm)
   Genes: WP_002883220.1 or HK54_RS14300

48. guanosine-3,5-bis(diphosphate) 3-diphosphatase (PPGPPDP), EC 3.1.7.2
   H2O + Guanosine 3,5-bis(diphosphate) => GDP + Diphosphate  (cytoplasm)
   Genes: HK54_RS05345 or HK54_RS09715

49. GTP:GTP guanylyltransferase (GTPGT)
   2 GTP + H+ <=> Bis(5-guanosyl) tetraphosphate/GppppG + Diphosphate  (cytoplasm)
   Genes: WP_020317530.1

50. Inosine hydrolase (INSH), EC 3.2.2.8
   H2O + Inosine => Hypoxanthine + D-ribose  (cytoplasm)
   Genes: HK54_RS16460 or HK54_RS22360

51. Nucleoside-Diphosphate Kinase (ATP:GDP) (NDPK1), EC 2.7.4.6
   ATP + GDP <=> ADP + GTP  (cytoplasm)
   Genes: HK54_RS22130 or WP_004144312.1

52. Nucleoside-Diphosphate Kinase (ATP:DIDP) (NDPK10), EC 2.7.4.6
   ATP + dIDP <=> ADP + dITP(4-)  (cytoplasm)
   Genes: WP_004144312.1

53. ATP:nucleoside-phosphate phosphotransferase (NPPH)
   ATP + Nucleoside phosphate <=> ADP + Nucleoside diphosphate  (cytoplasm)
   Genes: HK54_RS25510 or WP_002922664.1 or HK54_RS05355

54. 5-Nucleotidase (dAMP) (NTD6), EC 3.1.3.5, 3.1.3.89
   dAMP(2-) + H2O => 2-deoxyadenosine + phosphate  (cytoplasm)
   Genes: HK54_RS15695 or HK54_RS21015

55. Deoxyadenosine Deaminase (DADA), EC 3.5.4.4
   2-deoxyadenosine + H2O + H+ => Deoxyinosine + Ammonium  (cytoplasm)
   Genes: HK54_RS22605 or WP_004151209.1

56. 5-Nucleotidase (AMP) (NTD7), EC 3.1.3.5
   AMP + H2O => Adenosine + phosphate  (cytoplasm)
   Genes: HK54_RS21015 or HK54_RS15695

57. Adenosine Kinase (ADNK1), EC 2.7.1.20, 2.7.1.74
   Adenosine + ATP => ADP + AMP + H+  (cytoplasm)
   Genes: HK54_RS16885 or WP_002888649.1

58. 5-Nucleotidase (dGMP) (NTD8), EC 3.1.3.5, 3.1.3.89
   dGMP + H2O => Deoxyguanosine + phosphate  (cytoplasm)
   Genes: HK54_RS15695 or HK54_RS21015

59. 3, 5-Cyclic-Nucleotide Phosphodiesterase (PDE4), EC 3.1.4.17, 3.1.4.35
   3,5-cyclic GMP(1-) + H2O => GMP + H+  (cytoplasm)
   Genes: HK54_RS00050 or HK54_RS04940

60. Guanylate Kinase (GMP:ATP) (GK1), EC 2.7.4.8
   ATP + GMP <=> ADP + GDP  (cytoplasm)
   Genes: HK54_RS05355 or WP_002922664.1 or HK54_RS25510 or HK54_RS05355 or WP_002922664.1 or HK54_RS25510

61. guanylate kinase (GMPdATP) (GK2), EC 2.7.4.8
   dATP + GMP <=> dADP + GDP  (cytoplasm)
   Genes: HK54_RS25510 or WP_002922664.1 or HK54_RS05355

62. adenylate kinase (dATP) (ADK7)
   AMP + dATP <=> ADP + dADP  (cytoplasm)
   Genes: 1284796.3.2243_17.peg

63. Nucleoside-Diphosphate Kinase (ATP:dADP) (NDPK8), EC 2.7.4.6
   ATP + dADP <=> ADP + dATP  (cytoplasm)
   Genes: HK54_RS22130 or WP_004144312.1

64. ATP:AMP Phosphotransferase Ec:2.7.4.11 (r0345)
   ATP + dAMP(2-) <=> ADP + dADP  (cytoplasm)
   Genes: WP_002892184.1 or WP_004151218.1 or HK54_RS15660

65. GMP Reductase (GMPR), EC 1.7.1.7
   GMP + 2 H+ + NADPH => IMP + NADP+ + Ammonium  (cytoplasm)
   Genes: 1284796.3.2003.peg

66. Adenylosuccinate Synthase (ADSS), EC 6.3.4.4
   L-aspartate + GTP + IMP => N6-(1,2-Dicarboxyethyl)-AMP + GDP + 2 H+ + phosphate  (cytoplasm)
   Genes: 1284796.3.4115.peg

67. IMP Dehydrogenase (IMPD), EC 1.1.1.205
   H2O + IMP + NAD+ => H+ + NADH + Xanthosine 5-phosphate  (cytoplasm)
   Genes: 1284796.3.914_19.peg

68. GMP Synthase (GMPS2), EC 6.3.5.2
   ATP + L-glutamine + H2O + Xanthosine 5-phosphate => AMP + L-glutamate + GMP + 2 H+ + Diphosphate  (cytoplasm)
   Genes: 1284796.3.915_17.peg

69. 5-Nucleotidase (GMP) (NTD9), EC 3.1.3.5
   GMP + H2O => Guanosine + phosphate  (cytoplasm)
   Genes: HK54_RS15695 or HK54_RS21015

70. Guanosine ribohydrolase (GNNUC), EC 3.2.2.1
   Guanosine + H2O => Guanine + D-ribose  (cytoplasm)
   Genes: HK54_RS22360 or HK54_RS16460

71. guanosine kinase (GSNK), EC 2.7.1.73
   ATP + Guanosine => ADP + GMP + H+  (cytoplasm)
   Genes: HK54_RS15670

72. Guanosine Aminohydrolase (r1384), EC 3.5.4.15
   Guanosine + H2O + H+ <=> Ammonium + xanthosine  (cytoplasm)
   Genes: HK54_RS24480

73. Xanthosine hydrolase (XTSNH), EC 3.2.2.8
   H2O + xanthosine => D-ribose + Xanthine  (cytoplasm)
   Genes: HK54_RS22360 or HK54_RS16460

74. 5-Nucleotidase (XMP) (NTD10), EC 3.1.3.5
   H2O + Xanthosine 5-phosphate => phosphate + xanthosine  (cytoplasm)
   Genes: HK54_RS21015 or HK54_RS15695

75. Ribonucleoside-Diphosphate Reductase (ADP) (RNDR1), EC 1.17.4.1
   ADP + Reduced thioredoxin => dADP + H2O + Oxidized thioredoxin  (cytoplasm)
   Genes: HK54_RS23700 or (HK54_RS12415 and HK54_RS12420 and HK54_RS12425) or HK54_RS23705

76. Ribonucleoside-Diphosphate Reductase (GDP) (RNDR2), EC 1.17.4.1
   GDP + Reduced thioredoxin => dGDP + H2O + Oxidized thioredoxin  (cytoplasm)
   Genes: HK54_RS23700 or (HK54_RS12415 and HK54_RS12425 and HK54_RS12420) or HK54_RS23705

77. Ribonucleoside-Diphosphate Reductase (UDP) (RNDR4), EC 1.17.4.1
   Reduced thioredoxin + UDP => dUDP + H2O + Oxidized thioredoxin  (cytoplasm)
   Genes: HK54_RS23700 or (HK54_RS12420 and HK54_RS12425 and HK54_RS12415) or HK54_RS23705

78. ribonucleoside-triphosphate reductase (ATP) (RNTR1), EC 1.17.4.2
   ATP + Reduced thioredoxin => dATP + H2O + Oxidized thioredoxin  (cytoplasm)
   Genes: HK54_RS13570

79. ribonucleoside-triphosphate reductase (GTP) (RNTR2), EC 1.17.4.2
   GTP + Reduced thioredoxin => dGTP + H2O + Oxidized thioredoxin  (cytoplasm)
   Genes: HK54_RS13570

80. Sulfate Adenylyltransferase (SADT), EC 2.7.7.4
   ATP + H+ + sulfate => 5-adenylyl sulfate(2-) + Diphosphate  (cytoplasm)
   Genes: 1284796.3.3445_9.peg or 1284796.3.3446_10.peg

81. Adenylyl-Sulfate Kinase (ADSK), EC 2.7.1.25
   5-adenylyl sulfate(2-) + ATP => ADP + H+ + Phosphoadenosine phosphosulfate  (cytoplasm)
   Genes: 1284796.3.3444.peg

82. Thymidine Kinase (ATP:Thymidine) (TMDK1), EC 2.7.1.145, 2.7.1.21
   ATP + Thymidine => ADP + dTMP + H+  (cytoplasm)
   Genes: HK54_RS11660 or WP_002910100.1 or WP_002915158.1

83. UMP Kinase (UMPK), EC 2.7.4.14, 2.7.4.22, 2.7.4.4
   ATP + UMP <=> ADP + UDP  (cytoplasm)
   Genes: WP_002892184.1 or WP_004151218.1 or HK54_RS15660 or HK54_RS05355 or WP_002922664.1 or HK54_RS25510

84. ITPcytidine 5-phosphotransferase (CYTDK3), EC 2.7.4.14
   Cytidine + ITP(3-) => CMP + H+ + IDP(3-)  (cytoplasm)
   Genes: HK54_RS10070 or WP_002898160.1 or WP_004151082.1 or HK54_RS23605

85. Nucleoside-Diphosphate Kinase (ATP:IDP) (NDPK9), EC 2.7.4.6
   ATP + IDP(3-) <=> ADP + ITP(3-)  (cytoplasm)
   Genes: HK54_RS22130 or WP_004144312.1